Cell Envelope Biosynthesis in an organism or community that the file does not name
Subsystem of iAF692-acetate (desmondlun/MOST), a genome-scale metabolic model of an organism or community that the file does not name. It holds 16 reactions.
The model file names no subsystems; reactions are grouped by the subsystem or pathway that their identifiers have in BiGG, VMH, KEGG or MetaCyc, so a group may be only a fragment of its pathway.

reaction | equation | compartment | EC | gene rule | PMID
glucosamine-1-phosphate N-acetyltransferase | Acetyl-CoA + D-Glucosamine 1-phosphate -> N-Acetyl-D-glucosamine 1-phosphate + CoA + H+ | cytosol | 2.3.1.157, 2.3.1.4 | - | -
UDP-N-acetylglucosamine diphosphorylase | N-Acetyl-D-glucosamine 1-phosphate + H+ + UTP -> Diphosphate + UDP-N-acetyl-D-glucosamine | cytosol | 2.7.7.23 | - | -
UDP-N-acetylglucosamine 2-epimerase | UDP-N-acetyl-D-glucosamine <-> UDP-N-acetyl-D-mannosamine | cytosol | 5.1.3.14 | - | -
UDP-N-acetylglucosamine 1-carboxyvinyltransferase | Phosphoenolpyruvate + UDP-N-acetyl-D-glucosamine -> Phosphate + UDP-N-acetyl-3-O- 1-carboxyvinyl -D-glucosamine | cytosol | 2.5.1.7 | - | -
UDP-N-acetylenolpyruvoylglucosamine reductase | H+ + NADPH + UDP-N-acetyl-3-O- 1-carboxyvinyl -D-glucosamine -> NADP+ + UDP-N-acetylmuramate | cytosol | 1.3.1.98 | - | -
GDP-D-mannose dehydratase | GDP-D-mannose -> GDP-4-dehydro-6-deoxy-D-mannose + H2O | cytosol | 4.2.1.47 | - | -
GDP-4-dehydro-6-deoxy-D-mannose epimerase | GDP-4-dehydro-6-deoxy-D-mannose -> GDP-4-oxo-L-fucose | cytosol | 5 | - | -
GDP-4-oxo-L-fucose reductase | GDP-4-oxo-L-fucose + H+ + NADPH -> GDP-L-fucose + NADP+ | cytosol | 1.1.1.271 | - | -
UTP-glucose-1-phosphate uridylyltransferase irreversible | D-Glucose 1-phosphate + H+ + UTP -> Diphosphate + UDPglucose | cytosol | 2.7.7.64, 2.7.7.9 | - | -
glucose-1-phosphate thymidylyltransferase | dTTP + D-Glucose 1-phosphate + H+ -> dTDPglucose + Diphosphate | cytosol | 2.7.7.24 | - | -
dTDPglucose 4 6-dehydratase | dTDPglucose -> dTDP-4-dehydro-6-deoxy-D-glucose + H2O | cytosol | 4.2.1.46 | - | -
dTDP-4-dehydrorhamnose 3 5-epimerase | dTDP-4-dehydro-6-deoxy-D-glucose -> dTDP-4-dehydro-6-deoxy-L-mannose | cytosol | 5.1.3.13 | - | -
dTDP-4-dehydrorhamnose reductase | dTDP-4-dehydro-6-deoxy-L-mannose + H+ + NADPH -> dTDP-L-rhamnose + NADP+ | cytosol | 1.1.1.133 | - | -
glutamine-fructose-6-phosphate transaminase | D-Fructose 6-phosphate + L-Glutamine -> D-Glucosamine 6-phosphate + L-Glutamate | cytosol | 2.6.1.16 | - | -
phosphoglucosamine mutase | D-Glucosamine 1-phosphate <-> D-Glucosamine 6-phosphate | cytosol | 5.4.2.10 | - | -
myo-inositol 1-phosphatase | H2O + 1D-myo-Inositol 1-phosphate -> myo-Inositol + Phosphate | cytosol | 3.1.3.25 | - | -